SRR9220809.asm1 (Gibbons-Lab/2021_microbiome_course_data): Butanoate metabolism
Organism: an organism or community that the file does not name
11 reactions and 11 genes.
The model file names no subsystems; reactions are grouped by the subsystem or pathway that their identifiers have in BiGG, VMH, KEGG or MetaCyc, so a group may be only a fragment of its pathway.

- Acetaldehyde + Acetyl-CoA + H+ + NADH <-> S-acetoin + CoA + NAD+ in the cytosol. AAAN, encoded by k141_20_57.
- Butanol + NADP+ -> Butanal + H+ + NADPH in the cytosol. Alcohol dehydrogenase (butanol) NADP depnedent (EC 1.1.1.-, 1.1.1.1, 1.1.1.188, 1.1.1.2, 1.1.1.21), encoded by k141_34_148. KEGG R03545; MetaNetX MNXR95729.
- Butanal + H+ + NADH <-> 1-Butanol + NAD+ in the cytosol. Butanol synthase (EC 1.1.1.-), encoded by k141_20_11 or k141_20_94 or k141_34_148 or k141_35_357. Rhea 33199, 33200; KEGG R03544; MetaNetX MNXR95728.
- Butanal + H+ + NADPH -> 1-Butanol + NADP+ in the cytosol. Butanol synthase (NADPH) (EC 1.1.1.-, 1.1.1.1, 1.1.1.188, 1.1.1.2, 1.1.1.21), encoded by k141_34_148 or k141_34_59. KEGG R03545; MetaNetX MNXR95729.
- (R)-3-Hydroxybutanoate + NAD+ <-> Acetoacetate + H+ + NADH in the cytosol. 3-HYDROXYBUTYRATE-DEHYDROGENASE-RXN (EC 1.1.1.30), encoded by k141_35_217 or k141_35_364. Rhea 20521, 20522; KEGG R01361; MetaNetX MNXR96232.
- Butanoyl-CoA + H+ + NADPH -> Butanal + CoA + NADP+ in the cytosol. BNOCA, encoded by k141_34_148.
- Butanoyl-CoA + H+ + NADH -> Butanal + CoA + NAD+ in the cytosol. Butyryl-coA reductase (NADH) (EC 1.2.1.10, 1.2.1.57, 1.2.1.87), encoded by k141_34_148. Rhea 22968, 22969; KEGG R01172; MetaNetX MNXR96320.
- R R 2 3 Butanediol + NAD+ <-> R Acetoin + H+ + NADH in the cytosol. R R  butanediol dehydrogenase (EC 1.1.1.4), encoded by k141_34_150. MetaNetX MNXR96327.
- ATP + Butyrate (n-C4:0) <-> ADP + Butanoyl phosphate in the cytosol. Butyrate kinase (EC 2.7.2.7), no gene assigned. MetaNetX MNXR96349.
- Butanoyl-CoA + Phosphate <-> Butanoyl phosphate + CoA in the cytosol. Phosphate butyryltransferase (EC 2.3.1.19), encoded by k141_35_282. Rhea 20892, 20893; KEGG R01174; MetaNetX MNXR102390.
- CO2 + H2O <-> H+ + Bicarbonate in the cytosol. HCO3 equilibration reaction (EC 4.2.1.1), encoded by k141_39_37 (can also be spontaneous). Rhea 10748, 10749; KEGG R00132, R10092; MetaNetX MNXR100482.